2-Oxocarboxylic acid metabolism - Bacillus sp. BH072
KEGG pathway bacb01210
Organism: Bacillus sp. BH072 (Prokaryotes > Bacteria > Bacilli > Bacillus)
Derived from the reference map by orthology, which does not show that the pathway is active here.
Class: Pathway map

[Valine/isoleucine biosynthesis, pyruvate => valine / 2-oxobutanoate => isoleucine (module M00019, complete in this genome)]
Step 1: Pyruvate => (S)-2-Acetolactate. (S)-2-Acetolactate + CO2 <=> 2 Pyruvate (R00226, EC 2.2.1.6). Catalysed by acetolactate synthase I/II/III large subunit: OY17_00260, OY17_15965; acetolactate synthase I/III small subunit: OY17_15960.
Step 2: (S)-2-Acetolactate <=> 3-Hydroxy-3-methyl-2-oxobutanoic acid (R05071, EC 1.1.1.86). Catalysed by ketol-acid reductoisomerase: OY17_15955.
Step 3: 3-Hydroxy-3-methyl-2-oxobutanoic acid => (R)-2,3-Dihydroxy-3-methylbutanoate. (R)-2,3-Dihydroxy-3-methylbutanoate + NADP+ <=> 3-Hydroxy-3-methyl-2-oxobutanoic acid + NADPH + H+ (R04440, EC 1.1.1.86). Catalysed by ketol-acid reductoisomerase: OY17_15955.
Alternative to steps 2-3: (S)-2-Acetolactate => (R)-2,3-Dihydroxy-3-methylbutanoate. (R)-2,3-Dihydroxy-3-methylbutanoate + NADP+ <=> (S)-2-Acetolactate + NADPH + H+ (R04439, EC 1.1.1.86). Catalysed by ketol-acid reductoisomerase: OY17_15955.
Step 4: (R)-2,3-Dihydroxy-3-methylbutanoate => 3-Methyl-2-oxobutanoic acid. (R)-2,3-Dihydroxy-3-methylbutanoate <=> 3-Methyl-2-oxobutanoic acid + H2O (R04441, EC 4.2.1.9). Catalysed by dihydroxy-acid dehydratase: OY17_13040.
Step 5: 3-Methyl-2-oxobutanoic acid <=> L-Valine. L-Valine + 2-Oxoglutarate <=> 3-Methyl-2-oxobutanoic acid + L-Glutamate (R01214, EC 2.6.1.42). Catalysed by branched-chain amino acid aminotransferase: OY17_01535, OY17_04075.
Step 6: New starting compound: 2-Oxobutanoate => (S)-2-Aceto-2-hydroxybutanoate. Pyruvate + 2-Oxobutanoate <=> (S)-2-Aceto-2-hydroxybutanoate + CO2 (R08648, EC 2.2.1.6). Catalysed by acetolactate synthase I/II/III large subunit: OY17_00260, OY17_15965; acetolactate synthase I/III small subunit: OY17_15960.
Step 7: (S)-2-Aceto-2-hydroxybutanoate <=> (R)-3-Hydroxy-3-methyl-2-oxopentanoate (R05069, EC 1.1.1.86). Catalysed by ketol-acid reductoisomerase: OY17_15955.
Step 8: (R)-3-Hydroxy-3-methyl-2-oxopentanoate => (R)-2,3-Dihydroxy-3-methylpentanoate. (R)-2,3-Dihydroxy-3-methylpentanoate + NADP+ <=> (R)-3-Hydroxy-3-methyl-2-oxopentanoate + NADPH + H+ (R05068, EC 1.1.1.86). Catalysed by ketol-acid reductoisomerase: OY17_15955.
Step 9: (R)-2,3-Dihydroxy-3-methylpentanoate => (S)-3-Methyl-2-oxopentanoic acid. (R)-2,3-Dihydroxy-3-methylpentanoate <=> (S)-3-Methyl-2-oxopentanoic acid + H2O (R05070, EC 4.2.1.9). Catalysed by dihydroxy-acid dehydratase: OY17_13040.
Step 10: (S)-3-Methyl-2-oxopentanoic acid <=> L-Isoleucine. L-Isoleucine + 2-Oxoglutarate <=> (S)-3-Methyl-2-oxopentanoic acid + L-Glutamate (R02199, EC 2.6.1.42). Catalysed by branched-chain amino acid aminotransferase: OY17_01535, OY17_04075.

[Citrate cycle, first carbon oxidation, oxaloacetate => 2-oxoglutarate (module M00010, complete in this genome)]
Step 1: Oxaloacetate + Acetyl-CoA => Citrate. Citrate + CoA <=> Acetyl-CoA + H2O + Oxaloacetate (R00351, EC 2.3.3.1, 2.3.3.5). Catalysed by citrate synthase: OY17_07530, OY17_14480; 2-methylcitrate synthase: OY17_16395.
Step 2: Citrate => Isocitrate. Citrate <=> cis-Aconitate + H2O (R01325, EC 4.2.1.3). Catalysed by aconitate hydratase A / 2-methylisocitrate dehydratase: OY17_12045. Then: Isocitrate <=> cis-Aconitate + H2O (R01900, EC 4.2.1.3). Catalysed by aconitate hydratase A / 2-methylisocitrate dehydratase: OY17_12045. Alternatively: Citrate <=> Isocitrate (R01324, EC 4.2.1.3). Catalysed by aconitate hydratase A / 2-methylisocitrate dehydratase: OY17_12045.
Step 3: Isocitrate => 2-Oxoglutarate. Isocitrate + NADP+ <=> Oxalosuccinate + NADPH + H+ (R01899, EC 1.1.1.42). Catalysed by isocitrate dehydrogenase: OY17_16390. Then: Oxalosuccinate <=> 2-Oxoglutarate + CO2 (R00268, EC 1.1.1.42). Catalysed by isocitrate dehydrogenase: OY17_16390. Alternatively: Isocitrate + NADP+ <=> 2-Oxoglutarate + CO2 + NADPH + H+ (R00267, EC 1.1.1.42). Catalysed by isocitrate dehydrogenase: OY17_16390.

[Ornithine biosynthesis, glutamate => ornithine (module M00028, complete in this genome)]
Step 1: L-Glutamate => N-Acetyl-L-glutamate. Acetyl-CoA + L-Glutamate <=> CoA + N-Acetyl-L-glutamate (R00259, EC 2.3.1.1). Catalysed by glutamate N-acetyltransferase / amino-acid N-acetyltransferase: OY17_08295.
Step 2: N-Acetyl-L-glutamate => N-Acetyl-L-glutamate 5-phosphate. ATP + N-Acetyl-L-glutamate <=> ADP + N-Acetyl-L-glutamate 5-phosphate (R02649, EC 2.7.2.8). Catalysed by acetylglutamate kinase: OY17_08300.
Step 3: N-Acetyl-L-glutamate 5-phosphate => N-Acetyl-L-glutamate 5-semialdehyde. N-Acetyl-L-glutamate 5-semialdehyde + Orthophosphate + NADP+ <=> N-Acetyl-L-glutamate 5-phosphate + NADPH + H+ (R03443, EC 1.2.1.38). Catalysed by N-acetyl-gamma-glutamyl-phosphate reductase: OY17_08290.
Step 4: N-Acetyl-L-glutamate 5-semialdehyde => N-Acetylornithine. N-Acetylornithine + 2-Oxoglutarate <=> N-Acetyl-L-glutamate 5-semialdehyde + L-Glutamate (R02283, EC 2.6.1.11). Catalysed by acetylornithine/N-succinyldiaminopimelate aminotransferase: argD (OY17_08305).
Step 5: N-Acetylornithine => L-Ornithine. N-Acetylornithine + H2O <=> Acetate + L-Ornithine (R00669, EC 3.5.1.16). Catalysed by acetylornithine deacetylase: OY17_12895. Alternatively: N-Acetylornithine + L-Glutamate <=> L-Ornithine + N-Acetyl-L-glutamate (R02282, EC 2.3.1.35). Catalysed by glutamate N-acetyltransferase / amino-acid N-acetyltransferase: OY17_08295.

[Leucine biosynthesis, 2-oxoisovalerate => 2-oxoisocaproate (module M00432, complete in this genome)]
Step 1: 3-Methyl-2-oxobutanoic acid + Acetyl-CoA => alpha-Isopropylmalate. alpha-Isopropylmalate + CoA <=> Acetyl-CoA + 3-Methyl-2-oxobutanoic acid + H2O (R01213, EC 2.3.3.13). Catalysed by 2-isopropylmalate synthase: OY17_15950.
Step 2: alpha-Isopropylmalate => (2R,3S)-3-Isopropylmalate. alpha-Isopropylmalate <=> 2-Isopropylmaleate + H2O (R03968, EC 4.2.1.33). Catalysed by 3-isopropylmalate/(R)-2-methylmalate dehydratase large subunit: OY17_15940; 3-isopropylmalate/(R)-2-methylmalate dehydratase small subunit: OY17_15935. Then: (2R,3S)-3-Isopropylmalate <=> 2-Isopropylmaleate + H2O (R04001, EC 4.2.1.33). Catalysed by 3-isopropylmalate/(R)-2-methylmalate dehydratase large subunit: OY17_15940; 3-isopropylmalate/(R)-2-methylmalate dehydratase small subunit: OY17_15935.
Step 3: (2R,3S)-3-Isopropylmalate => 4-Methyl-2-oxopentanoate. (2R,3S)-3-Isopropylmalate + NAD+ <=> (2S)-2-Isopropyl-3-oxosuccinate + NADH + H+ (R04426, EC 1.1.1.85). Catalysed by 3-isopropylmalate dehydrogenase: OY17_15945. Then: 4-Methyl-2-oxopentanoate + CO2 <=> (2S)-2-Isopropyl-3-oxosuccinate (R01652). Non-enzymatic.

[Isoleucine biosynthesis, pyruvate => 2-oxobutanoate (module M00535, partly present)]
Step 1: Pyruvate => (R)-2-Methylmalate. Reaction R07399. No gene is listed for this step.
Step 2: (R)-2-Methylmalate => 2-Methylmaleate. (R)-2-Methylmalate <=> 2-Methylmaleate + H2O (R03896, EC 4.2.1.35). Catalysed by 3-isopropylmalate/(R)-2-methylmalate dehydratase large subunit: OY17_15940; 3-isopropylmalate/(R)-2-methylmalate dehydratase small subunit: OY17_15935.
Step 3: 2-Methylmaleate => D-erythro-3-Methylmalate. 2-Methylmaleate + H2O <=> D-erythro-3-Methylmalate (R03898, EC 4.2.1.35). Catalysed by 3-isopropylmalate/(R)-2-methylmalate dehydratase large subunit: OY17_15940; 3-isopropylmalate/(R)-2-methylmalate dehydratase small subunit: OY17_15935.
Step 4: D-erythro-3-Methylmalate => 2-Oxobutanoate. 2-Oxobutanoate + CO2 + NADH + H+ <=> D-erythro-3-Methylmalate + NAD+ (R00994, EC 1.1.1.85). Catalysed by 3-isopropylmalate dehydrogenase: OY17_15945.

[Further reactions]
L-Aspartate => 4-Phospho-L-aspartate. ATP + L-Aspartate <=> ADP + 4-Phospho-L-aspartate (R00480, EC 2.7.2.4). Catalysed by aspartate kinase: OY17_04670, OY17_11380, OY17_16075.
4-Phospho-L-aspartate => L-Aspartate 4-semialdehyde. L-Aspartate 4-semialdehyde + Orthophosphate + NADP+ <=> 4-Phospho-L-aspartate + NADPH + H+ (R02291, EC 1.2.1.11). Catalysed by aspartate-semialdehyde dehydrogenase: OY17_11375.
Links 2-Oxoglutarate + L-Phenylalanine and L-Glutamate + Phenylpyruvate. L-Phenylalanine + 2-Oxoglutarate <=> Phenylpyruvate + L-Glutamate (R00694, EC 2.6.1.1). Catalysed by aspartate aminotransferase: OY17_06010, OY17_13540; aspartate aminotransferase: OY17_07580.
Links 2-Oxoglutarate + L-Tyrosine and L-Glutamate + 3-(4-Hydroxyphenyl)pyruvate. L-Tyrosine + 2-Oxoglutarate <=> 3-(4-Hydroxyphenyl)pyruvate + L-Glutamate (R00734, EC 2.6.1.1). Catalysed by aspartate aminotransferase: OY17_06010, OY17_13540; aspartate aminotransferase: OY17_07580.
2-Oxoglutarate => Succinyl-CoA. 2-Oxoglutarate + CoA + NAD+ <=> Succinyl-CoA + CO2 + NADH + H+ (R08549, EC 1.2.1.105). Catalysed by 2-oxoglutarate dehydrogenase E1 component: OY17_12695; dihydrolipoyl dehydrogenase: acoL (OY17_06815), OY17_10325, OY17_14440; 2-oxoglutarate dehydrogenase E2 component (dihydrolipoamide succinyltransferase): OY17_12690.
2-Oxoadipate => Glutaryl-CoA. 2-Oxoadipate + CoA + NAD+ <=> Glutaryl-CoA + CO2 + NADH + H+ (R01933, EC 1.2.1.-). Catalysed by dihydrolipoyl dehydrogenase: acoL, OY17_10325, OY17_14440; 2-oxoglutarate dehydrogenase E2 component (dihydrolipoamide succinyltransferase): OY17_12690.
2-Oxoadipate <=> L-2-Aminoadipate. L-2-Aminoadipate + 2-Oxoglutarate <=> 2-Oxoadipate + L-Glutamate (R01939, EC 2.6.1.39). Catalysed by 2-aminoadipate transaminase: OY17_18995.
Pyruvate => Acetyl-CoA. Pyruvate + CoA + NAD+ <=> Acetyl-CoA + CO2 + NADH + H+ (R00209, EC 1.2.1.104). Catalysed by pyruvate dehydrogenase E1 component subunit alpha: OY17_10310; pyruvate dehydrogenase E1 component subunit beta: OY17_10315; dihydrolipoyl dehydrogenase: acoL, OY17_10325, OY17_14440; pyruvate dehydrogenase E2 component (dihydrolipoyllysine-residue acetyltransferase): OY17_06810, OY17_10320.
(S)-2-Acetolactate => (R)-Acetoin. (S)-2-Acetolactate <=> (R)-Acetoin + CO2 (R02948, EC 4.1.1.5). Catalysed by acetolactate decarboxylase: OY17_00255.
3-Methyl-2-oxobutanoic acid => 2-Methylpropanoyl-CoA. 3-Methyl-2-oxobutanoic acid + CoA + NAD+ <=> 2-Methylpropanoyl-CoA + CO2 + NADH + H+ (R01210, EC 1.2.1.25). Catalysed by 2-oxoisovalerate dehydrogenase E1 component subunit alpha: OY17_14435; 2-oxoisovalerate dehydrogenase E1 component subunit beta: OY17_14430; dihydrolipoyl dehydrogenase: acoL, OY17_10325, OY17_14440; 2-oxoisovalerate dehydrogenase E2 component (dihydrolipoyl transacylase): OY17_14425.
2-Oxobutanoate <=> (S)-2-Aminobutanoate. (S)-2-Aminobutanoate + 2-Oxoglutarate <=> 2-Oxobutanoate + L-Glutamate (R10991, EC 2.6.1.42). Catalysed by branched-chain amino acid aminotransferase: OY17_01535, OY17_04075.
(S)-3-Methyl-2-oxopentanoic acid => (S)-2-Methylbutanoyl-CoA. (S)-3-Methyl-2-oxopentanoic acid + CoA + NAD+ <=> (S)-2-Methylbutanoyl-CoA + CO2 + NADH + H+ (R03171, EC 1.2.1.25). Catalysed by 2-oxoisovalerate dehydrogenase E1 component subunit alpha: OY17_14435; 2-oxoisovalerate dehydrogenase E1 component subunit beta: OY17_14430; dihydrolipoyl dehydrogenase: acoL, OY17_10325, OY17_14440; 2-oxoisovalerate dehydrogenase E2 component (dihydrolipoyl transacylase): OY17_14425.
Oxaloacetate <=> L-Aspartate. L-Aspartate + 2-Oxoglutarate <=> Oxaloacetate + L-Glutamate (R00355, EC 2.6.1.1). Catalysed by aspartate aminotransferase: OY17_06010, OY17_13540; aspartate aminotransferase: OY17_07580.
alpha-Isopropylmalate => (2R,3S)-3-Isopropylmalate. (2R,3S)-3-Isopropylmalate <=> alpha-Isopropylmalate (R10170, EC 4.2.1.33). Catalysed by 3-isopropylmalate/(R)-2-methylmalate dehydratase large subunit: OY17_15940; 3-isopropylmalate/(R)-2-methylmalate dehydratase small subunit: OY17_15935.
(2R,3S)-3-Isopropylmalate => 4-Methyl-2-oxopentanoate. (2R,3S)-3-Isopropylmalate + NAD+ <=> 4-Methyl-2-oxopentanoate + CO2 + NADH + H+ (R10052, EC 1.1.1.85). Catalysed by 3-isopropylmalate dehydrogenase: OY17_15945.
4-Methyl-2-oxopentanoate <=> L-Leucine. L-Leucine + 2-Oxoglutarate <=> 4-Methyl-2-oxopentanoate + L-Glutamate (R01090, EC 2.6.1.42). Catalysed by branched-chain amino acid aminotransferase: OY17_01535, OY17_04075.
4-Methyl-2-oxopentanoate => 3-Methylbutanoyl-CoA. 4-Methyl-2-oxopentanoate + CoA + NAD+ <=> 3-Methylbutanoyl-CoA + CO2 + NADH + H+ (R01651, EC 1.2.1.25). Catalysed by 2-oxoisovalerate dehydrogenase E1 component subunit alpha: OY17_14435; 2-oxoisovalerate dehydrogenase E1 component subunit beta: OY17_14430; dihydrolipoyl dehydrogenase: acoL, OY17_10325, OY17_14440; 2-oxoisovalerate dehydrogenase E2 component (dihydrolipoyl transacylase): OY17_14425.
L-Alanine <=> Pyruvate. L-Alanine + Glyoxylate <=> Pyruvate + Glycine (R00369, EC 2.6.1.-). Catalysed by 2-aminoadipate transaminase: OY17_18995.
2-(2'-Methylthio)ethylmalic acid <=> 3-(2'-Methylthio)ethylmalic acid (R08620, EC 4.2.1.170). Catalysed by 3-isopropylmalate/(R)-2-methylmalate dehydratase large subunit: OY17_15940.
Links 2-Oxo-5-methylthiopentanoic acid and Homomethionine. 2-Oxo-5-methylthiopentanoic acid + L-Amino acid <=> Homomethionine + 2-Oxo acid (R08622, EC 2.6.1.-). Catalysed by branched-chain amino acid aminotransferase: OY17_01535, OY17_04075.
2-(3'-Methylthio)propylmalic acid <=> 3-(3'-Methylthio)propylmalic acid (R08624, EC 4.2.1.170). Catalysed by 3-isopropylmalate/(R)-2-methylmalate dehydratase large subunit: OY17_15940.
Links 2-Oxo-6-methylthiohexanoic acid and Dihomomethionine. 2-Oxo-6-methylthiohexanoic acid + L-Amino acid <=> Dihomomethionine + 2-Oxo acid (R08626, EC 2.6.1.-). Catalysed by branched-chain amino acid aminotransferase: OY17_01535, OY17_04075.
2-(4'-Methylthio)butylmalic acid <=> 3-(4'-Methylthio)butylmalic acid (R08628, EC 4.2.1.170). Catalysed by 3-isopropylmalate/(R)-2-methylmalate dehydratase large subunit: OY17_15940.
2-(5'-Methylthio)pentylmalic acid <=> 3-(5'-Methylthio)pentylmalic acid (R08634, EC 4.2.1.170). Catalysed by 3-isopropylmalate/(R)-2-methylmalate dehydratase large subunit: OY17_15940.
2-(6'-Methylthio)hexylmalic acid <=> 3-(6'-Methylthio)hexylmalic acid (R08641, EC 4.2.1.170). Catalysed by 3-isopropylmalate/(R)-2-methylmalate dehydratase large subunit: OY17_15940.
2-(7'-Methylthio)heptylmalic acid <=> 3-(7'-Methylthio)heptylmalic acid (R08645, EC 4.2.1.170). Catalysed by 3-isopropylmalate/(R)-2-methylmalate dehydratase large subunit: OY17_15940.

[Modules complete in this genome]
Valine/isoleucine biosynthesis, pyruvate => valine / 2-oxobutanoate => isoleucine (M00019)
Ornithine biosynthesis, glutamate => ornithine (M00028)
Citrate cycle, first carbon oxidation, oxaloacetate => 2-oxoglutarate (M00010)
Citrate cycle, second carbon oxidation, 2-oxoglutarate => oxaloacetate (M00011)
Leucine biosynthesis, 2-oxoisovalerate => 2-oxoisocaproate (M00432)
Pyruvate oxidation, pyruvate => acetyl-CoA (M00307)
